749219.3 (emmamglass/PATHGENN): One carbon pool by folate
Organism: Moraxella catarrhalis RH4
13 reactions and 10 genes.
The model file names no subsystems; reactions are grouped by the subsystem or pathway that their identifiers have in BiGG, VMH, KEGG or MetaCyc, so a group may be only a fragment of its pathway.
Gene identifiers with a prefix, such as mct:MCR_1279, appear to be sequence matches in KEGG and can belong to other species.

reaction | equation | compartment | EC | gene rule | PMID
rxn24149_c: RXN-6321 | 5-Formyltetrahydrofolate + H+ -> H2O + 5-10-Methenyltetrahydrofolate | cytosol | 2.1.2.10 | mct:MCR_1279 or pcay:FRD00_13045 | -
rxn35343_c: N2-Formyl-N1-(5-phospho-D-ribosyl)glycinamide formyltransferase | N-Formyl-GAR + 2 H+ + Tetrahydrofolate <-> 5-10-Methenyltetrahydrofolate + GAR + H2O | cytosol | 2.1.2.2 | mct:MCR_0578 | -
rxn35246_c: Methenyltetrahydrofolate Cyclohydrolase | H+ + 10-Formyltetrahydrofolate <-> H2O + 5-10-Methenyltetrahydrofolate | cytosol | 3.5.4.9 | mct:MCR_1044 | -
rxn32777_c: Methylenetetrahydrofolate Dehydrogenase (Nadp+) | NADPH + 5-10-Methenyltetrahydrofolate <-> NADP + 5-10-Methylenetetrahydrofolate | cytosol | 1.5.1.5 | mct:MCR_1044 | -
rxn32228_c: 5-Formyltetrahydrofolate Cyclo-Ligase | ATP + 5-Formyltetrahydrofolate -> ADP + Phosphate + 5-10-Methenyltetrahydrofolate | cytosol | 6.3.3.2 | mct:MCR_1073 | -
rxn31923_c: Formate--Tetrahydrofolate Ligase | ATP + Formate + Tetrahydrofolate <-> ADP + Phosphate + 10-Formyltetrahydrofolate | cytosol | 6.3.4.3 | asac:ATHSA_0965 | -
rxn30128_c: 10-Formyltetrahydrofolate:L-methionyl-tRNA N-formyltransferase | L-Methionyl-tRNA + 10-Formyltetrahydrofolate <-> N-Formylmethionyl-tRNA + H+ + Tetrahydrofolate | cytosol | 2.1.2.9 | exm:U719_10860 or mct:MCR_1897 | -
rxn12649_c: 5,6,7,8-Tetrahydrofolate:Nadp+ Oxidoreductase | Folate + 2 NADPH + 2 H+ <-> 2 NADP + Tetrahydrofolate | cytosol | 1.5.1.3 | this:HZT40_08735 or mct:MCR_1490 | -
rxn30104_c: 5,6,7,8-tetrahydrofolate:NADP+ oxidoreductase | NADP + Tetrahydrofolate <-> NADPH + H+ + Dihydrofolate | cytosol | 1.5.1.3 | this:HZT40_08735 or mct:MCR_1490 | -
rxn01601_c: Dihydrofolate:NAD+ oxidoreductase | NAD + Dihydrofolate <-> NADH + H+ + Folate | cytosol | 1.5.1.3 | this:HZT40_08735 or mct:MCR_1490 | -
rxn14120_c: 5,6,7,8-Tetrahydrofolate:NAD+ oxidoreductase | 2 NAD + Tetrahydrofolate <-> 2 NADH + 2 H+ + Folate | cytosol | 1.5.1.3 | this:HZT40_08735 or mct:MCR_1490 | -
rxn01602_c: Dihydrofolate:NADP+ oxidoreductase | NADP + Dihydrofolate <-> NADPH + H+ + Folate | cytosol | 1.5.1.3 | this:HZT40_08735 or mct:MCR_1490 | -
rxn32434_c: 5,6,7,8-Tetrahydrofolate:NAD+ oxidoreductase | NADH + H+ + Dihydrofolate <-> NAD + Tetrahydrofolate | cytosol | 1.5.1.3 | this:HZT40_08735 or mct:MCR_1490 | -